EMBL GEMs Lactobacillus rapi DSM 19907 JCM 15042: genome-scale metabolic model of Lactobacillus rapi DSM 19907 JCM 15042
Built automatically with CarveMe from the RefSeq genome (Machado et al. 2018, PMID 30192979).

The model has 1274 reactions, 945 metabolites and 567 genes. Metabolites by compartment: cytosol 696, extracellular space 138, periplasm 111.
The model file names no subsystems; reactions are grouped by the subsystem or pathway that their identifiers have in BiGG, VMH, KEGG or MetaCyc, so a group may be only a fragment of its pathway.

Subsystems (reactions, genes):
- Exchange and demand reactions: 139, 0
- Cell Envelope Biosynthesis: 106, 28
- Glycerophospholipid metabolism: 91, 9
- Cofactor and Prosthetic Group Biosynthesis: 84, 61
- Transport: 81, 89
- Transport, Inner Membrane: 76, 30
- Nucleotide Salvage Pathway: 72, 39
- Alternate Carbon Metabolism: 70, 59
- Membrane Lipid Metabolism: 46, 10
- Transport, extracellular: 35, 22
- Transport, Outer Membrane Porin: 30, 1
- Inorganic Ion Transport and Metabolism: 30, 10
- Purine and Pyrimidine Biosynthesis: 23, 22
- Methionine Metabolism: 21, 13
- Arginine and proline metabolism: 20, 15
- Tyrosine, Tryptophan, and Phenylalanine Metabolism: 20, 22
- Glycolysis / Gluconeogenesis: 16, 22
- Amino acids and related molecules: 15, 13
- Valine, leucine, and isoleucine metabolism: 14, 9
- Reactions with no subsystem: 13, 9
- Threonine and Lysine Metabolism: 13, 15
- Pyruvate metabolism: 10, 10
- Citric Acid Cycle: 10, 7
- Histidine metabolism: 10, 11
- Folate Metabolism: 10, 6
- Carbohydrates and related molecules: 9, 8
- Pentose phosphate pathway: 9, 10
- Nucleotides and nucleic acids: 8, 6
- Cysteine Metabolism: 8, 7
- Oxidative Phosphorylation: 8, 6
- Glycine and Serine Metabolism: 8, 9
- Transport, Outer Membrane: 6, 1
- 4 hydroxyphenylacetate catabolism: 6, 3
- Sterol Biosynthesis: 6, 3
- Butanoate metabolism: 5, 2
- Murein Recycling: 5, 1
- Alanine and Aspartate Metabolism: 5, 7
- Pyrimidine metabolism: 5, 3
- Aromatic Compounds Degradation, Toluene Pathway: 4, 2
- Nucleotide Metabolism: 4, 4
- Methylglyoxal Metabolism: 4, 6
- Fatty Acid Metabolism: 4, 0
- Galactose metabolism: 4, 3
- Tyrosine metabolism: 3, 1
- Glycerolipid metabolism: 3, 5
- Nitrogen metabolism: 3, 3
- Starch and sucrose metabolism: 3, 4
- Membrane bioenergetics: 3, 4
- Glutamate metabolism: 3, 4
- Glycine, serine, alanine, and threonine metabolism: 3, 2
- Murein Biosynthesis: 3, 5
- Anaplerotic Reactions: 3, 3
- Coenzymes and prosthetic groups: 3, 2
- PHAs Metabolism: 2, 0
- Lipids: 2, 0
- TCA cycle: 2, 1
- Amino Acid Metabolism: 2, 2
- 1 2 Propanediol Catabolism: 2, 2
- Purine metabolism: 2, 2
- Aromatic Compounds Degradation, B Ketoadipate pathway: 2, 0
- Aromatic Compound degradation: 2, 1
- Folate biosynthesis: 2, 1
- Polyprenyl Metabolism: 2, 1
- Fructose and mannose metabolism: 2, 1
- Phosphate and sulfur: 2, 0
- Energy Metabolism: 2, 0
- Putative Transporters: 2, 1
- Glucan Metabolism: 2, 1
- Glyoxylate and dicarboxylate metabolism: 2, 2
- ATP-driven transport: 2, 6
- Mannitol Metabolism: 2, 1
- Vitamins and Cofactor Biosynthesis: 2, 1
- NAD Metabolism: 2, 1
- Biomass and maintenance functions: 2, 3
- Sulfur metabolism: 2, 0
- Respiration: 2, 2
- Pentose and glucuronate interconversions: 2, 1
- Xylan Metabolism: 2, 1
- Central Metabolism: 1, 1
- Ubiquinone and other terpenoid-quinone biosynthesis: 1, 0
- Benzoate degradation: 1, 1
- Aminosugars metabolism: 1, 0
- Carbohydrate Metabolism: 1, 1
- Propanoate metabolism: 1, 0
- Pyruvate Met: 1, 1
- Nucleotides: 1, 1
- Purine metabolism (De novo): 1, 2
- Redox Metabolism: 1, 1
- ARG transport: 1, 1
- Cellulose Metabolism: 1, 0
- Other Amino Acid Metabolism: 1, 1
- Phenylacetyl-CoA pathway: 1, 0
- Glycine, serine and threonine metabolism: 1, 0
- One carbon pool by folate: 1, 0
- Glyoxylate Metabolism: 1, 1
- Glutathione metabolism: 1, 1
- Laminarine Metabolism: 1, 1
- Nicotinate and nicotinamide metabolism: 1, 2
- Nitrite metabolism: 1, 1
- Phenylalanine metabolism: 1, 0
- Vitamin B6 metabolism: 1, 1
- Raffinose Metabolism: 1, 1
- Alternate Carbon source: 1, 1
- Secondary transporters: 1, 1
- Glycogen and sucrose metabolism: 1, 0
- FUM transport: 1, 1
- Cofactor and Prosthetic Group Metabolism: 1, 2
- Thiamine metabolism: 1, 2
- Aminosugar metabolism: 1, 1

Biomass reaction Biomass reaction: 0.000215957 10-Formyltetrahydrofolate + 0.497466 L-Alanine + 0.000215957 S-Adenosyl-L-methionine + 0.286451 L-Arginine + 0.233442 L-Asparagine + 0.233442 L-Aspartate + 52.4155 ATP + 0.00504062 Calcium + 0.00504062 Chloride + 0.000557809 Coenzyme A + 9.68419e-05 Co2+ + 0.129292 CTP + 0.000686609 Cu2+ + 0.0886878 L-Cysteine + 0.0253397 DATP + 0.0261638 DCTP + 0.0261638 DGTP + 0.0253397 DTTP + 0.000215957 Flavin adenine dinucleotide oxidized + 0.00650293 Fe2+ + 0.00756142 Fe3+ + 0.254849 L-Glutamine + 0.254849 L-Glutamate + 0.59329 Glycine + 0.208303 GTP + 47.0666 H2O + 0.0917461 L-Histidine + 0.281354 L-Isoleucine + 0.189029 Potassium + 0.436303 L-Leucine + 0.332324 L-Lysine + 0.148832 L-Methionine + 0.00840103 Magnesium + 0.000215957 5,10-Methylenetetrahydrofolate + 0.000669178 Mn2+ + 9.68419e-05 Menaquinol 8 + 0.00177318 Nicotinamide adenine dinucleotide + 0.000432883 Nicotinamide adenine dinucleotide phosphate + 0.179414 L-Phenylalanine + 0.214074 L-Proline + 0.000215957 Pyridoxal 5'-phosphate + 0.000215957 Riboflavin + 0.208977 L-Serine + 0.004201 Sulfate + 0.000215957 5,6,7,8-Tetrahydrofolate + 0.000215957 Thiamine diphosphate + 0.245675 L-Threonine + 0.0550478 L-Tryptophan + 0.133541 L-Tyrosine + 0.0968419 Undecaprenyl-diphospho-N-acetylmuramoyl-(N-acetylglucosamine)-L-ala-D-glu-meso-2,6-diaminopimeloyl-D-ala-D-ala + 0.139553 UTP + 0.409798 L-Valine + 0.000330231 Zinc => 52.2462 ADP + 52.2462 H+ + 52.242 Phosphate + 0.749462 Diphosphate